iCN718 strain model 470.1574: Pyrimidine metabolism
Organism: Acinetobacter baumannii strain 470.1574
27 reactions and 15 genes.

1. DTMP kinase, EC 2.7.4.12, 2.7.4.13, 2.7.4.9
   ATP C10H12N5O13P3 + DTMP C10H13N2O8P <-> ADP C10H12N5O10P2 + DTDP C10H13N2O11P2  (cytosol)
   Genes: ABAYE0933

2. Nucleoside-diphosphate kinase (ATP:dTDP), EC 2.7.4.6
   ATP C10H12N5O13P3 + DTDP C10H13N2O11P2 <-> ADP C10H12N5O10P2 + DTTP C10H13N2O14P3  (cytosol)
   Genes: ABAYE3267

3. Cytidylate kinase (CMP), EC 2.7.4.14, 2.7.4.25
   ATP C10H12N5O13P3 + CMP C9H12N3O8P <-> ADP C10H12N5O10P2 + CDP C9H12N3O11P2  (cytosol)
   Genes: ABAYE2062

4. Nucleoside-diphosphate kinase (ATP:CDP), EC 2.7.4.6
   ATP C10H12N5O13P3 + CDP C9H12N3O11P2 <-> ADP C10H12N5O10P2 + CTP C9H12N3O14P3  (cytosol)
   Genes: ABAYE3267

5. DCTP deaminase, EC 3.5.4.13
   CTP C9H12N3O14P3 + H2O + H+ -> Ammonium + UTP C9H11N2O15P3  (cytosol)
   Genes: ABAYE3025

6. CTP synthase (glutamine), EC 6.3.4.2
   ATP C10H12N5O13P3 + L-Glutamine + H2O + UTP C9H11N2O15P3 -> ADP C10H12N5O10P2 + CTP C9H12N3O14P3 + L-Glutamate + 2 H+ + Phosphate  (cytosol)
   Genes: pyrG [ABAYE1667]

7. Nucleoside triphosphate pyrophosphorylase (utp), EC 3.6.1.8, 3.6.1.9
   H2O + UTP C9H11N2O15P3 -> H+ + Diphosphate + UMP C9H11N2O9P  (cytosol)
   Genes: ABAYE3179

8. Uracil phosphoribosyltransferase, EC 2.4.2.9
   5-Phospho-alpha-D-ribose 1-diphosphate + Uracil <-> Diphosphate + UMP C9H11N2O9P  (cytosol)
   Genes: ABAYE3047

9. 5'-nucleotidase (UMP), EC 3.1.3.5
   H2O + UMP C9H11N2O9P -> Phosphate + Uridine  (cytosol)
   Genes: ABAYE1047 or ABAYE1886

10. Ribonucleoside-diphosphate reductase (CDP), EC 1.17.4.1
   CDP C9H12N3O11P2 + Reduced thioredoxin -> DCDP C9H12N3O10P2 + H2O + Oxidized thioredoxin  (cytosol)
   Genes: ABAYE3065 and ABAYE3067

11. Nucleoside-diphosphate kinase (ATP:dCDP), EC 2.7.4.6
   ATP C10H12N5O13P3 + DCDP C9H12N3O10P2 <-> ADP C10H12N5O10P2 + DCTP C9H12N3O13P3  (cytosol)
   Genes: ABAYE3267

12. DCTP deaminase, EC 3.5.4.13
   DCTP C9H12N3O13P3 + H2O + H+ -> DUTP C9H11N2O14P3 + Ammonium  (cytosol)
   Genes: ABAYE3025

13. Nucleoside-diphosphate kinase (ATP:dUDP), EC 2.7.4.6
   ATP C10H12N5O13P3 + DUDP C9H11N2O11P2 <-> ADP C10H12N5O10P2 + DUTP C9H11N2O14P3  (cytosol)
   Genes: ABAYE3267

14. DUTP diphosphatase, EC 3.6.1.-, 3.6.1.23, 3.6.1.9
   DUTP C9H11N2O14P3 + H2O -> DUMP C9H11N2O8P + H+ + Diphosphate  (cytosol)
   Genes: ABAYE3179 or ABAYE2929

15. Uridylate kinase (dUMP), EC 2.7.4.13, 2.7.4.4, 2.7.4.9
   ATP C10H12N5O13P3 + DUMP C9H11N2O8P <-> ADP C10H12N5O10P2 + DUDP C9H11N2O11P2  (cytosol)
   Genes: ABAYE0933

16. Cytidylate kinase (dCMP), EC 2.7.4.13, 2.7.4.14, 2.7.4.25
   ATP C10H12N5O13P3 + DCMP C9H12N3O7P <-> ADP C10H12N5O10P2 + DCDP C9H12N3O10P2  (cytosol)
   Genes: ABAYE2062

17. Thioredoxin reductase (NADPH), EC 1.6.4.5, 1.8.1.9
   H+ + NADPH + Oxidized thioredoxin -> NADP+ + Reduced thioredoxin  (cytosol)
   Genes: ABAYE2940 or ABAYE3661

18. Ribonucleoside-diphosphate reductase (UDP), EC 1.17.4.1
   Reduced thioredoxin + UDP C9H11N2O12P2 -> DUDP C9H11N2O11P2 + H2O + Oxidized thioredoxin  (cytosol)
   Genes: ABAYE3065 and ABAYE3067

19. Deoxyuridine phosphorylase, EC 2.4.2.1, 2.4.2.2, 2.4.2.3
   Deoxyuridine + Phosphate -> 2-Deoxy-D-ribose 1-phosphate + Uracil  (cytosol)

20. Pseudouridylate synthase
   2 H+ + Alpha-D-Ribose 5-phosphate + Uracil <-> H2O + Pseudouridine 5 phosphate C9H11N2O9P  (cytosol)
   Genes: ABAYE1445

21. Cytosine deaminase, EC 3.5.4.1
   Cytosine + H2O + H+ <-> Ammonium + Uracil  (cytosol)

22. 5'-nucleotidase (CMP), EC 3.1.3.5, 3.1.3.91
   CMP C9H12N3O8P + H2O -> Cytidine + Phosphate  (cytosol)
   Genes: ABAYE1047 or ABAYE1886

23. Cytidine deaminase, EC 3.5.4.5
   Cytidine + H2O + H+ -> Ammonium + Uridine  (cytosol)

24. 5'-nucleotidase (dCMP), EC 3.1.3.5, 3.1.3.89
   DCMP C9H12N3O7P + H2O -> Deoxycytidine + Phosphate  (cytosol)
   Genes: ABAYE1047 or ABAYE1886

25. 5'-nucleotidase (dTMP), EC 3.1.3.35, 3.1.3.5, 3.1.3.89
   DTMP C10H13N2O8P + H2O -> Phosphate + Thymidine C10H14N2O5  (cytosol)
   Genes: ABAYE1047 or ABAYE1886

26. Thymidine phosphorylase, EC 2.4.2.2, 2.4.2.4
   Phosphate + Thymidine C10H14N2O5 -> 2-Deoxy-D-ribose 1-phosphate + Thymine C5H6N2O2  (cytosol)

27. 5-Methylcytosine aminohydrolase, EC 3.5.4.1
   5-Methylcytosine + H2O + H+ -> Ammonium + Thymine C5H6N2O2  (cytosol)

Genes: pyrG, ABAYE3267, ABAYE3065, ABAYE3067, ABAYE0933, ABAYE2062, ABAYE2940, ABAYE3661, ABAYE3047, ABAYE1445, ABAYE1047, ABAYE1886, ABAYE3025, ABAYE3179, ABAYE2929